AGORA2 Streptococcus gallolyticus subsp gallolyticus TX20005: Glyoxylate and dicarboxylate metabolism
Organism: Streptococcus gallolyticus subsp gallolyticus TX20005
4 reactions and 8 genes.

reaction | equation | compartment | EC | gene rule | PMID
3-Ethylmalate glyoxylate-lyase (CoA-butanoylating) | 3-Ethylmalate + CoA + H+ <-> Butanoyl-CoA + glyoxylate + H2O | cytosol | - | FOC63_RS06645 [WP_009853586.1] | -
Glycoaldehyde:CO2 ligase | CO2 + glycolaldehyde -> H+ + 3-hydroxypyruvate | cytosol | 4.1.1.40 | HMPREF9352_RS04460 or HMPREF9352_RS04500 or FOC63_RS08855 [WP_009854027.1] or HMPREF9352_RS04495 | -
Glycerate Kinase | ATP + D-glycerate -> D-Glycerate 2-phosphate + ADP + H+ | cytosol | 2.7.1.165, 2.7.1.31 | HMPREF9352_RS05470 | -
Phosphoglycolate Phosphatase | 2-phosphonatoglycolate(3-) + H2O -> glycolate + phosphate | cytosol | 3.1.3.18 | FOC63_RS03795 [WP_009855202.1] or HMPREF9352_RS10635 | -

Genes: FOC63_RS06645, HMPREF9352_RS04460, HMPREF9352_RS04500, FOC63_RS08855, HMPREF9352_RS04495, HMPREF9352_RS05470, FOC63_RS03795, HMPREF9352_RS10635